output_pathwaytools_HS (PaulineGHG/aucomana): biotin biosynthesis from 8-amino-7-oxononanoate II
Organism: an organism or community that the file does not name
3 reactions and 3 genes.

1. dethiobiotin synthase (DETHIOBIOTIN-SYN-RXN)
   (7R,8S)-diaminononanoate + CO2 + ATP => dethiobiotin + phosphate + ADP + 3 H+  (cytosol)
   Genes: (CP000802_1_1659) or (CP000802_1_0829)

2. biotin synthase (RXN-17472)
   S-adenosyl-L-methionine + a sulfurated + dethiobiotin + 2 a reduced [2Fe-2S] ferredoxin + H+ => an unsulfurated + 4,5-secobiotin + 5'-deoxyadenosine + L-methionine + 2 an oxidized [2Fe-2S] ferredoxin  (cytosol)
   Genes: CP000802_1_0826

3. biotin synthase (RXN-17473)
   S-adenosyl-L-methionine + 4,5-secobiotin => biotin + 5'-deoxyadenosine + L-methionine + H+  (cytosol)
   Genes: CP000802_1_0826

Genes: CP000802_1_1659, CP000802_1_0829, CP000802_1_0826